Cardiolipin Biosynthesis CL(a-13:0/a-25:0/i-21:0/i-21:0) (SMP0045219, PW046123)

Organism: Homo sapiens
Category: Disease

Steps:
1. NADH + Dihydroxyacetone phosphate + Hydrogen Ion => NAD + Glycerol 3-phosphate; catalyst: Glycerol-3-phosphate dehydrogenase [NAD(+)], cytoplasmic (GPD1)
2. Anteisotridecanoyl-CoA + Glycerol 3-phosphate => Coenzyme A + LPA(a-13:0/0:0); catalyst: Glycerol-3-phosphate acyltransferase 1, mitochondrial (GPAM)
3. Anteisopentacosanoyl-CoA + LPA(a-13:0/0:0) => Coenzyme A + PA(a-13:0/a-25:0); catalyst: 1-acyl-sn-glycerol-3-phosphate acyltransferase epsilon (AGPAT5)
4. Cytidine triphosphate + PA(a-13:0/a-25:0) => CDP-DG(a-13:0/a-25:0) + Pyrophosphate; catalyst: Phosphatidate cytidylyltransferase 2 (CDS2); EC 2.7.7.41
5. CDP-DG(a-13:0/a-25:0) + Glycerol 3-phosphate => PGP(a-13:0/a-25:0) + Cytidine monophosphate; catalyst: CDP-diacylglycerol--glycerol-3-phosphate 3-phosphatidyltransferase, mitochondrial (PGS1); EC 2.7.8.5
6. PGP(a-13:0/a-25:0) + Water => PG(a-13:0/a-25:0) + Phosphate; catalyst: Phosphatidylglycerophosphatase and protein-tyrosine phosphatase 1 (PTPMT1)
7. CDP-DG(i-21:0/i-21:0) + PG(a-13:0/a-25:0) => Cytidine monophosphate + CL(a-13:0/a-25:0/i-21:0/i-21:0); catalyst: Cardiolipin synthase (CRLS1)

Linked pathways:
Glycolysis via Dihydroxyacetone phosphate

Proteins:
Phosphatidate cytidylyltransferase 2 (CDS2, O95674); Cardiolipin synthase (CRLS1, Q9UJA2); CDP-diacylglycerol--glycerol-3-phosphate 3-phosphatidyltransferase, mitochondrial (PGS1, Q32NB8); Glycerol-3-phosphate acyltransferase 1, mitochondrial (GPAM, Q9HCL2); Glycerol-3-phosphate dehydrogenase [NAD(+)], cytoplasmic (GPD1, P21695); Phosphatidylglycerophosphatase and protein-tyrosine phosphatase 1 (PTPMT1, Q8WUK0); 1-acyl-sn-glycerol-3-phosphate acyltransferase epsilon (AGPAT5, Q9NUQ2)

Metabolites:
Anteisopentacosanoyl-CoA; Anteisotridecanoyl-CoA; CDP-DG(a-13:0/a-25:0); CDP-DG(i-21:0/i-21:0); CL(a-13:0/a-25:0/i-21:0/i-21:0); Coenzyme A; Cytidine monophosphate; Cytidine triphosphate; Dihydroxyacetone phosphate; Glycerol 3-phosphate; Hydrogen Ion; LPA(a-13:0/0:0); NAD; NADH; PA(a-13:0/a-25:0); PG(a-13:0/a-25:0); PGP(a-13:0/a-25:0); Phosphate; Pyrophosphate; Water

Summary:
Cardiolipin (CL) is an important component of the inner mitochondrial membrane where it constitutes about 20% of the total lipid composition. It is essential for the optimal function of numerous enzymes that are involved in mitochondrial energy metabolism. (Wikipedia) Cardiolipin biosynthesis occurs mainly in the mitochondria, but there also exists an alternative synthesis route for CDP-diacylglycerol that takes place in the endoplasmic reticulum. This second route may supplement this pathway. All membrane-localized enzymes are coloured dark green in the image. First, dihydroxyacetone phosphate (or glycerone phosphate) from glycolysis is used by the cytosolic enzyme glycerol-3-phosphate dehydrogenase [NAD(+)] to synthesize sn-glycerol 3-phosphate. Second, the mitochondrial outer membrane enzyme glycerol-3-phosphate acyltransferase esterifies an acyl-group to the sn-1 position of sn-glycerol 3-phosphate to form 1-acyl-sn-glycerol 3-phosphate (lysophosphatidic acid or LPA). Third, the enzyme 1-acyl-sn-glycerol-3-phosphate acyltransferase converts LPA into phosphatidic acid (PA or 1,2-diacyl-sn-glycerol 3-phosphate) by esterifying an acyl-group to the sn-2 position of the glycerol backbone. PA is then transferred to the inner mitochondrial membrane to continue cardiolipin synthesis. Fourth, magnesium-dependent phosphatidate cytidylyltransferase catalyzes the conversion of PA into CDP-diacylglycerol. Fifth, CDP-diacylglycerol--glycerol-3-phosphate 3-phosphatidyltransferase synthesizes phosphatidylglycerophosphate (PGP). Sixth, phosphatidylglycerophosphatase and protein-tyrosine phosphatase dephosphorylates PGP to form phosphatidylglycerol (PG). Last, cardiolipin synthase catalyzes the synthesis of cardiolipin by transferring a phosphatidyl group from a second CDP-diacylglycerol to PG. It requires a divalent metal cation cofactor. Newly synthesized cardiolipins undergo remodeling, a process carried out by the enzyme tafazzin. A mutated tafazzin gene disrupts this post-synthetic remodeling and causes Barth syndrome (BTHS), an X-linked human disease (PMID: 16973164). BTHS patients seem to lack acyl specificity and consequently, many potential cardiolipin species can exist (PMID: 16226238).

References:
PMID 16678169, PMID 21173190, PMID 22409430, PMID 18238778, PMID 16460752, PMID 24549054, PMID 7772607, PMID 14702039, PMID 17974005